pentose phosphate pathway (partial) in an organism or community that the file does not name
Subsystem of agita_genomic (mishakula-group/Dechloromonas_agitata_GSM), a genome-scale metabolic model of an organism or community that the file does not name. It holds 11 reactions and 2 genes.

reaction | equation | compartment | EC | gene rule | PMID
D-Ribulose-5-phosphate 3-epimerase | D-Ribulose5-phosphate-c0 <=> D-Xylulose5-phosphate-c0 | cytosol | 5.1.3.1 | NZ_KI912532_1_1704640_1705329 | -
D-Fructose 6-phosphate:D-glyceraldehyde-3-phosphate glycolaldehyde transferase | D-fructose-6-phosphate + Glyceraldehyde3-phosphate-c0 <=> D-Xylulose5-phosphate-c0 + D-Erythrose4-phosphate-c0 | cytosol | 2.2.1.1 | NZ_KI912532_1_315123_317075 | -
beta-D-Fructose 6-phosphate:D-glyceraldehyde-3-phosphate glycolaldehyde transferase | Glyceraldehyde3-phosphate-c0 + beta-D-Fructose 6-phosphate-c0 <=> D-Xylulose5-phosphate-c0 + D-Erythrose4-phosphate-c0 | cytosol | 2.2.1.1 | NZ_KI912532_1_315123_317075 | -
Sedoheptulose-7-phosphate:D-glyceraldehyde-3-phosphate glycolaldehyde transferase | Glyceraldehyde3-phosphate-c0 + Sedoheptulose7-phosphate-c0 <=> ribose-5-phosphate + D-Xylulose5-phosphate-c0 | cytosol | 2.2.1.1 | NZ_KI912532_1_315123_317075 | -
sedoheptulose-7-phosphate:D-glyceraldehyde-3-phosphate glycolaldehydetransferase | ribose-5-phosphate + Aminofructose 6-phosphate <=> Sedoheptulose7-phosphate-c0 + Iminoerythrose 4-phosphate | cytosol | 2.2.1.1 | NZ_KI912532_1_315123_317075 | -
sedoheptulose-7-phosphate:D-glyceraldehyde-3-phosphate glycolaldehydetransferase | Aminofructose 6-phosphate + alpha-D-Ribose 5-phosphate-c0 <=> Sedoheptulose7-phosphate-c0 + Iminoerythrose 4-phosphate | cytosol | 2.2.1.1 | NZ_KI912532_1_315123_317075 | -
D-Sedoheptulose-7-phosphate:thiamin diphosphate glycolaldehydetransferase | TPP-c0 + Sedoheptulose7-phosphate-c0 <=> ribose-5-phosphate + 2-(1,2-Dihydroxyethyl)-TPP | cytosol | 2.2.1.1 | NZ_KI912532_1_315123_317075 | -
D-xylulose-5-phosphate:thiamin diphosphate glycolaldehydetransferase | TPP-c0 + D-Xylulose5-phosphate-c0 <=> Glyceraldehyde3-phosphate-c0 + 2-(1,2-Dihydroxyethyl)-TPP | cytosol | 2.2.1.1 | NZ_KI912532_1_315123_317075 | -
D-Sedoheptulose-7-phosphate:thiamin diphosphate glycolaldehydetransferase | TPP-c0 + Sedoheptulose7-phosphate-c0 <=> 2-(1,2-Dihydroxyethyl)-TPP + alpha-D-Ribose 5-phosphate-c0 | cytosol | 2.2.1.1 | NZ_KI912532_1_315123_317075 | -
Sedoheptulose-7-phosphate:D-glyceraldehyde-3-phosphate glycolaldehyde transferase | Glyceraldehyde3-phosphate-c0 + Sedoheptulose7-phosphate-c0 <=> D-Xylulose5-phosphate-c0 + alpha-D-Ribose 5-phosphate-c0 | cytosol | 2.2.1.1 | NZ_KI912532_1_315123_317075 | -
Ribulose Phosphate 3 Epimerase | L-ribulose-5-phosphate-c0 <=> L-Xylulose 5-phosphate-c0 | cytosol | 5.1.3.1 | NZ_KI912532_1_1704640_1705329 | -